blankName (saracardoso/Metabolic_Models): Fatty acid oxidation (part 3 of 3)
Organism: Homo sapiens
455 reactions and 65 genes.

- 3(S)-hydroxy-tetracosa-12,15,18,21-all-cis-tetraenoyl-CoA => H2O + trans,cis,cis,cis,cis-2,12,15,18,21-tetracosapentaenoyl-CoA in the endoplasmic reticulum. RE3176R, encoded by ELOVL1. PMID 10970790. MetaNetX MNXR103827. Closed in the default model.
- H+ + NADPH + trans,cis,cis,cis,cis-2,12,15,18,21-tetracosapentaenoyl-CoA => 12,15,18,21-tetracosatetraenoyl-CoA + NADP+ in the endoplasmic reticulum. RE3173R, encoded by ELOVL1. PMID 10970790. MetaNetX MNXR103824. Closed in the default model.
- (5Z,8Z,11Z,14Z,17Z)-eicosapentaenoyl-CoA + H+ + malonyl-CoA => CO2 + CoA + 3-oxo-docosa-7,10,13,16,19-all-cis-pentaenoyl-CoA in the endoplasmic reticulum. RE3120R (EC 1.2.1.48), encoded by ELOVL5 or ELOVL1 or ELOVL6 or ELOVL2. PMID 10970790. Closed in the default model.
- H+ + NADPH + 3-oxo-docosa-7,10,13,16,19-all-cis-pentaenoyl-CoA => NADP+ + 3(S)-hydroxy-docosa-7,10,13,16,19-all-cis-pentaenoyl-CoA in the endoplasmic reticulum. RE3121R (EC 6.2.1.24), encoded by ELOVL1. PMID 10970790. Closed in the default model.
- 3(S)-hydroxy-docosa-7,10,13,16,19-all-cis-pentaenoyl-CoA => H2O + 2-trans-7,10,13,16,19-all-cis-docosahexaenoyl-CoA in the endoplasmic reticulum. RE3122R (EC 1.2.1.48), encoded by ELOVL1. PMID 10970790. Closed in the default model.
- H+ + NADPH + 2-trans-7,10,13,16,19-all-cis-docosahexaenoyl-CoA => (7Z,10Z,13Z,16Z,19Z)-docosapentaenoyl-CoA + NADP+ in the endoplasmic reticulum. RE3119R (EC 1.14.11.18), encoded by ELOVL1. PMID 10970790. Closed in the default model.
- (4Z,7Z,10Z,13Z,16Z,19Z)-docosahexaenoyl-CoA + 3 H+ + NADPH => (7Z,10Z,13Z,16Z)-docosatetraenoyl-CoA + NADP+ in the cytosol. RE3147C, no gene assigned. PMID 10970790. Closed in the default model.
- (7Z,10Z,13Z,16Z)-docosatetraenoyl-CoA + malonyl-CoA => 3-oxo-tetracosa-9,12,15,18,21-all-cis-pentaenoyl-CoA + CO2 + CoA + H+ in the cytosol. RE3148C, encoded by ELOVL5 or ELOVL4 or ELOVL6 or ELOVL2. PMID 10970790. Closed in the default model.
- (4Z,7Z,10Z,13Z,16Z,19Z)-docosahexaenoyl-CoA + 3 H+ + NADPH <=> (7Z,10Z,13Z,16Z)-docosatetraenoyl-CoA + NADP+ in the endoplasmic reticulum. RE3147R, encoded by ELOVL1. PMID 10970790.
- H+ + linoleoyl-CoA + malonyl-CoA => CO2 + CoA + 3-oxoeicosa-cis,cis-11,14-dienoyl-CoA in the endoplasmic reticulum. RE3161R, encoded by ELOVL5 or ELOVL1 or ELOVL6 or ELOVL2. PMID 10970790. Closed in the default model.
- H+ + NADPH + 3-oxoeicosa-cis,cis-11,14-dienoyl-CoA => NADP+ + (3S)-hydroxy-eicosa-cis,cis-11,14-dienoyl-CoA in the endoplasmic reticulum. RE3162R, encoded by ELOVL1. PMID 10970790. Closed in the default model.
- (3S)-hydroxy-eicosa-cis,cis-11,14-dienoyl-CoA => H2O + trans,cis,cis-2,11,14-eicosatrienoyl-CoA in the endoplasmic reticulum. RE3163R, encoded by ELOVL1. PMID 10970790. Closed in the default model.
- H+ + NADPH + trans,cis,cis-2,11,14-eicosatrienoyl-CoA => (11Z,14Z)-eicosadienoyl-CoA + NADP+ in the endoplasmic reticulum. RE3164R, encoded by ELOVL1. PMID 10970790. Closed in the default model.
- dihomo-gamma-linolenoyl-CoA + H+ + malonyl-CoA => CO2 + CoA + 3-oxo-docosa-cis,cis,cis-10,13,16-trienoyl-CoA in the endoplasmic reticulum. RE3165R, encoded by ELOVL5 or ELOVL1 or ELOVL6 or ELOVL2. PMID 10970790. Closed in the default model.
- H+ + NADPH + 3-oxo-docosa-cis,cis,cis-10,13,16-trienoyl-CoA => NADP+ + 3(S)-hydroxy-10,13,16-all-cis-docosatrienoyl-CoA in the endoplasmic reticulum. RE3166R (EC 6.2.1.3), encoded by ELOVL1. PMID 10970790. Closed in the default model.
- 3(S)-hydroxy-10,13,16-all-cis-docosatrienoyl-CoA => H2O + trans,cis,cis,cis-2,10,13,16-docosatetraenoyl-CoA in the endoplasmic reticulum. RE3167R (EC 1.3.1.70), encoded by ELOVL1. PMID 10970790. Closed in the default model.
- H+ + NADPH + trans,cis,cis,cis-2,10,13,16-docosatetraenoyl-CoA => 10,13,16-docosatrienoyl-CoA + NADP+ in the endoplasmic reticulum. RE3168R (EC 2.3.1.16), encoded by ELOVL1. PMID 10970790. Closed in the default model.
- tiglyl-CoA [mitochondria] <=> tiglyl-CoA [cytosol]. Transport of 2-Methylcrotonoyl Coenzyme A into Cytosol, encoded by DBI. PMID 20511713, 11859412, 16908521, 8001684. MetaNetX MNXR94807.
- (R)-3-hydroxybutanoyl-CoA [mitochondria] <=> (R)-3-hydroxybutanoyl-CoA [cytosol]. Transport of (R)-3-Hydroxybutanoyl Coenzyme A into Cytosol, encoded by DBI. PMID 20511713, 11859412, 16908521, 8001684. MetaNetX MNXR94892.
- Decenoyl Carnitine [cytosol] => Decenoyl Carnitine [extracellular]. Transport of Decenoyl Carnitine into Extra Cellular Space, no gene assigned. PMID 19720082. Closed in the default model.
- O-butanoylcarnitine [cytosol] => O-butanoylcarnitine [extracellular]. Transport of Butyryl Carnitine into the Extra Cellular Space (EC 1.1.1.62), no gene assigned. PMID 19720082. MetaNetX MNXR96415. Closed in the default model.
- Octenoyl Carnitine [cytosol] => Octenoyl Carnitine [extracellular]. Transport of Octenoyl Carnitine into the Extra Cellular Space, no gene assigned. PMID 12828998. Closed in the default model.
- L-octanoylcarnitine [cytosol] => L-octanoylcarnitine [extracellular]. Transport of Octanoyl Carnitine into the Extra Cellular Space, no gene assigned. PMID 19720082. MetaNetX MNXR96429. Closed in the default model.
- decanoic acid [cytosol] <=> decanoic acid [endoplasmic reticulum]. Transport of Decanoate (N-C10:0) into the E.R. by Diffusion, no gene assigned. PMID 20086080, 16829065, 19801636, 10446294. MetaNetX MNXR97181.
- H+ + NADPH + O2 + decanoic acid => H2O + NADP+ + W-Hydroxydecanoicacid in the endoplasmic reticulum. Fatty Acid Omega Oxidation (Mc10->W-Ohmc10), Endoplasmatic Reticulum, encoded by CYP4F2 and CYP4F3. MetaNetX MNXR99380.
- W-Hydroxydecanoicacid [endoplasmic reticulum] <=> W-Hydroxydecanoicacid [cytosol]. Transport of W-Hydroxydecanoic Acid by Diffusion, no gene assigned. PMID 10331655, 11478366. MetaNetX MNXR102185.
- H2O + 2 NAD+ + W-Hydroxydecanoicacid => 3 H+ + 2 NADH + Sebacicacid in the cytosol. Fatty Acid Omega Oxidation (W-Ohmc10->Dc10), encoded by ALDH3A2 and ADH5. MetaNetX MNXR99381.
- ATP + CoA + Sebacicacid => AMP + PPi + Sebacoyl Coenzyme A in the cytosol. Activation of Sebacic Acidd, no gene assigned. PMID 16103133. MetaNetX MNXR104305. Closed in the default model.
- Sebacicacid [peroxisome] <=> Sebacicacid [cytosol]. Transport of Sebacic Acid into Cytosol (Diffusion), no gene assigned. PMID 20086080, 16829065, 19801636, 10446294. MetaNetX MNXR104306.
- Dodecenoyl Carnitine [cytosol] => Dodecenoyl Carnitine [extracellular]. Transport of Dodecenoyl Carnitine into Extra Cellular Space, no gene assigned. PMID 20026021. Closed in the default model.
- Decadienoyl Carnitine [cytosol] => Decadienoyl Carnitine [extracellular]. Transport of Decadienoyl Carnitine into the Extra Cellular Space, no gene assigned. PMID 21215187. Closed in the default model.
- ATP [cytosol] + cis-erucic acid [extracellular] + CoA [cytosol] => AMP [cytosol] + PPi [cytosol] + 13-Docosenoyl Coenzyme A [cytosol]. Absorption Or Uptake of 13-Docosenoic Acid into Cells, encoded by SLC27A5 or SLC27A6 or SLC27A1 or SLC27A2 or SLC27A3 or SLC27A4. PMID 16868315, 17901542, 16357361, 17495600.
- behenic acid [cytosol] <=> behenic acid [endoplasmic reticulum]. Transport of Docosanoic Acid by Diffusion, no gene assigned. PMID 10331655, 11478365.
- behenic acid + 2 H+ + 3 NADPH + 3 O2 => 4 H2O + 3 NADP+ + Docosanedioicacid in the endoplasmic reticulum. Fatty Acid Omega Oxidation by Hydroxylases (C22->C22Dc), Endoplasmatic Reticulum, encoded by CYP4F2 and CYP4F3. PMID 15716582, 19783438. Closed in the default model.
- Docosanedioicacid [endoplasmic reticulum] => Docosanedioicacid [cytosol]. Transport of Docosanedioic Acid by Diffusion, no gene assigned. PMID 10331655, 11478366. Closed in the default model.
- Docosanedioicacid [cytosol] <=> Docosanedioicacid [extracellular]. Excretion of Docosanedioic Acid, no gene assigned. PMID 15716582.
- behenic acid + NADPH + O2 => H2O + NADP+ + W-Hydroxydocosanoicacid in the endoplasmic reticulum. Fatty Acid Omega Oxidation (C22->W-Ohc22), Endoplasmatic Reticulum, encoded by CYP4F2 and CYP4F3. PMID 15716582, 19783438.
- W-Hydroxydocosanoicacid [endoplasmic reticulum] <=> W-Hydroxydocosanoicacid [cytosol]. Transport of W-Hydroxydocosanoic Acid by Diffusion, no gene assigned. PMID 10331655, 11478366.
- H2O + 2 NAD+ + W-Hydroxydocosanoicacid => 2 H+ + 2 NADH + Docosanedioicacid in the cytosol. Fatty Acid Omega Oxidation (W-Ohc22->C22Dc), encoded by ALDH3A2 and ADH5. PMID 15716582.
- (2E)-decenoyl-CoA + CoA + H2O + NAD+ => acetyl-CoA + H+ + NADH + octanoyl-CoA in the peroxisome. Fatty Acid Beta Oxidation (C10:1->C8:0), Peroxisomal, encoded by ACAA1 and EHHADH and HSD17B4. PMID 20558530.
- (2E)-dodecenoyl-CoA + CoA + H2O + NAD+ => acetyl-CoA + decanoyl-CoA + H+ + NADH in the peroxisome. Fatty Acid Beta Xoidation (C12:1->C10), Peroxisomal, encoded by ACAA1 and EHHADH and HSD17B4. PMID 10709653, 11296696, 11330072, 16766224.
- 2-hydroxyphytanoyl-CoA + H2O + NADP+ => formyl-CoA + 2 H+ + NADPH + pristanic acid in the peroxisome. Fatty Acid Alpha Oxidation (2-Hydroxyphytanoyl Coenzyme A) (NADP), Peroxisomal, encoded by ALDH3A2 and HACL1. PMID 11356164, 8144536. MetaNetX MNXR99292.
- 2-hydroxyphytanoyl-CoA + H2O + NAD+ => formyl-CoA + 2 H+ + NADH + pristanic acid in the peroxisome. Fatty Acid Alpha Oxidation (2-Hydroxyphytanoyl Coenzyme A) (NAD), Peroxisomal, encoded by ALDH3A2 and HACL1. PMID 11591435. MetaNetX MNXR99293.
- H+ + NADPH + O2 + palmitate => H2O + NADP+ + 16-hydroxyhexadecanoic acid in the endoplasmic reticulum. Fatty Acid Omega Oxidation (C16->W-Ohc16), Endoplasmatic Reticulum, encoded by CYP4F2 and CYP4F3. PMID 4703570, 9827430, 15060085. Closed in the default model.
- 16-hydroxyhexadecanoic acid [endoplasmic reticulum] => 16-hydroxyhexadecanoic acid [cytosol]. Transport of W-Hydroxypalmitic Acid by Diffusion, no gene assigned. PMID 10331655, 11478366. Closed in the default model.
- 16-hydroxyhexadecanoic acid + H2O + 2 NAD+ => 3 H+ + 2 NADH + Hexadecanediocacid in the cytosol. Fatty Acid Omega Oxidation (W-Ohc16->C16Dc), encoded by ALDH3A2 and ADH5. PMID 15060085, 4062873.
- Hexadecanediocacid [cytosol] <=> Hexadecanediocacid [endoplasmic reticulum]. Transport of Hexadecanedioc Acid by Diffusion, no gene assigned. PMID 10331655, 11478366.
- ATP + CoA + Hexadecanediocacid => AMP + PPi + Hexadecanedioyl Coenzyme A in the endoplasmic reticulum. Fatty Acid Activation (C16Dc), Endoplasmatic Reticulum, encoded by ACSL5. PMID 15060085, 4062873.
- Hexadecanedioyl Coenzyme A [endoplasmic reticulum] <=> Hexadecanedioyl Coenzyme A [cytosol]. Transport of Hexadecanedioyl Coa, encoded by DBI. PMID 20511713, 11859412, 16908521, 8001684.
- Hexadecanedioyl Coenzyme A [endoplasmic reticulum] => Hexadecanedioyl Coenzyme A [peroxisome]. Transport of Hexadecanedioyl Coa, encoded by DBI. PMID 20511713, 11859412, 16908521, 8001684.
- CoA + H2O + NAD+ + O2 + Hexadecanedioyl Coenzyme A => acetyl-CoA + H+ + H2O2 + NADH + Tetradecanedioyl Coenzyme A in the peroxisome. Fatty Acid Beta Oxidation (C16Dc->C14Dc), Peroxisomal, encoded by ACAA1 and EHHADH and HSD17B4 and ACOX1. PMID 15060085, 9827430.
- CoA + H2O + NAD+ + O2 + Tetradecanedioyl Coenzyme A => acetyl-CoA + H+ + H2O2 + NADH + Dodecanedioyl Coenzyme A in the peroxisome. Fatty Acid Beta Oxidation (C14Dc->C12Dc), Peroxisomal, encoded by ACAA1 and EHHADH and HSD17B4 and ACOX1. PMID 15060085, 9827430, 12651823.
- H2O + Dodecanedioyl Coenzyme A => CoA + H+ + Dodecanedioic Acid in the peroxisome. Thioesterification of Dodecanedioyl Coenzyme A for Release into Cytosol, encoded by ACOT8. PMID 15007068, 18538142, 16141203.
- Dodecanedioic Acid [peroxisome] <=> Dodecanedioic Acid [cytosol]. Transport of Dodecanedioic Acid by Diffusion, no gene assigned. PMID 20086080, 16829065, 19801636, 10446294.
- ATP + CoA + Dodecanedioic Acid => AMP + PPi + Dodecanedioyl Coenzyme A in the cytosol. Activation of Dodecanedioic Acid, no gene assigned. PMID 16103133. Closed in the default model.
- CoA + H2O + NAD+ + O2 + Dodecanedioyl Coenzyme A => acetyl-CoA + H+ + H2O2 + NADH + Sebacoyl Coenzyme A in the peroxisome. Fatty Acid Beta Oxidation (C12Dc->C10Dc), Peroxisomal, encoded by ACAA1 and EHHADH and HSD17B4 and ACOX1. PMID 15060085, 9827430, 20543534.
- CoA + H2O + NAD+ + O2 + Sebacoyl Coenzyme A => acetyl-CoA + H+ + H2O2 + NADH + Suberyl Coenzyme A in the peroxisome. Fatty Acid Beta Oxidation (C10Dc->C8Dc), encoded by ACAA1 and EHHADH and HSD17B4 and ACOX1. PMID 15060085, 9827430.
- CoA + H2O + NAD+ + O2 + Suberyl Coenzyme A => acetyl-CoA + H+ + H2O2 + NADH + Adipoyl Coenzyme A in the peroxisome. Fatty Acid Beta Oxidation (C8Dc->C6Dc), Peroxisomal, encoded by ACAA1 and EHHADH and HSD17B4 and ACOX1. PMID 15060085, 9827430.
- L-carnitine + Adipoyl Coenzyme A <=> CoA + Adipoyl Carnitine in the peroxisome. Production of Adipoyl Carnitine, encoded by CROT. PMID 15060085, 18264800, 20560540. MetaNetX MNXR95475.
- H2O + Adipoyl Coenzyme A => CoA + H+ + Adipic Acid in the peroxisome. Thioesterification of Adipoyl Coenzyme A for Release into Cytosol, encoded by ACOT8. PMID 15007068, 18538142, 16141203. MetaNetX MNXR95476.
- Adipic Acid [peroxisome] <=> Adipic Acid [cytosol]. Transport into Cytosol (Diffusion), no gene assigned. PMID 20086080, 16829065, 19801636, 10446294. MetaNetX MNXR95474.
- ATP + CoA + Adipic Acid => AMP + PPi + Adipoyl Coenzyme A in the cytosol. Activation of Adipic Acid for Formation of Adipoyl Carnitine, no gene assigned. PMID 16103133. MetaNetX MNXR95473. Closed in the default model.
- CoA + H2O + NAD+ + O2 + Adipoyl Coenzyme A => acetyl-CoA + H+ + H2O2 + NADH + succinyl-CoA in the peroxisome. Fatty Acid Beta Oxidation (C6Dc->C4Dc), Peroxisomal, encoded by ACAA1 and EHHADH and HSD17B4 and ACOX1. PMID 15060085, 9827430.
- L-carnitine + succinyl-CoA <=> CoA + Succinyl Carnitine in the peroxisome. Production of Succinyl Carnitine, encoded by CROT. PMID 15060085, 18264800, 20560540. MetaNetX MNXR104616.
- H2O + succinyl-CoA => CoA + H+ + succinate in the peroxisome. Thioesterification of Succinyl Coenzyme A for Release into Cytosol, encoded by ACOT8 or ACOT4. PMID 15007068, 18538142, 16141203. Rhea 11517, 11516; MetaNetX MNXR104617. Closed in the default model.
- H2O + O2 + Adipoyl Coenzyme A => H2O2 + 3-Hydroxy-Adipoyl Coenzyme A in the peroxisome. Formation of 3-Hydroxy-Adipoyl Coa (EC 1.3.3.6, 4.2.1.17), encoded by (EHHADH and ACOX1) or (ECH1 and ACOX1). PMID 2739576. Closed in the default model.
- H2O + 3-Hydroxy-Adipoyl Coenzyme A => CoA + H+ + 3-Hydroxy-Adipate in the peroxisome. Formation of 3-Hydroxy-Adipate, no gene assigned. PMID 2739576. Closed in the default model.
- H2O + Suberyl Coenzyme A => CoA + H+ + Suberic Acid in the peroxisome. Thioesterification of Suberyl Coenzyme A for Release into Cytosol, encoded by ACOT8. PMID 15007068, 18538142, 16141203. MetaNetX MNXR104277.
- Suberic Acid [peroxisome] <=> Suberic Acid [cytosol]. Transport of Suberic Acid into Cytosol (Diffusion), no gene assigned. PMID 20086080, 16829065, 19801636, 10446294. MetaNetX MNXR104609.
- ATP + CoA + Suberic Acid => AMP + PPi + Suberyl Coenzyme A in the cytosol. Activation of Suberic Acid for Formation of Suberyl Carnitine, no gene assigned. PMID 16103133. MetaNetX MNXR104610. Closed in the default model.
- L-carnitine + Suberyl Coenzyme A <=> CoA + Suberyl Carnitine in the peroxisome. Production of Suberyl Carnitine, encoded by CROT. PMID 15060085, 18264800, 20560540. MetaNetX MNXR96430.
- H2O + O2 + Suberyl Coenzyme A => H2O2 + 3-Hydoxy-Suberyl Coenzyme A in the peroxisome. Formation of 3-Hydoxy-Suberyl Coa (EC 1.3.3.6, 4.2.1.17), encoded by (EHHADH and ACOX1) or (ECH1 and ACOX1). Closed in the default model.
- H2O + 3-Hydoxy-Suberyl Coenzyme A => CoA + H+ + 3-Hydoxy-Suberic Acid in the peroxisome. Formation of 3-Hydoxy-Suberic Acid, no gene assigned. Closed in the default model.
- L-carnitine + Sebacoyl Coenzyme A <=> CoA + Sebacoyl Carnitine in the peroxisome. Production of Sebacoyl Carnitine, encoded by CROT. PMID 15060085, 18264800, 20560540. MetaNetX MNXR96375.
- H2O + Sebacoyl Coenzyme A => CoA + H+ + Sebacicacid in the peroxisome. Thioesterification of Sebacoylcoa for Release into Cytosol, encoded by ACOT8. PMID 15007068, 18538142, 16141203. MetaNetX MNXR104307.
- H2O + O2 + Sebacoyl Coenzyme A => H2O2 + 3-Hydroxy-Sebacoyl Coenzyme A in the peroxisome. Formation of 3-Hydroxy-Sebacoyl Coa (EC 1.3.3.6, 4.2.1.17), encoded by (EHHADH and ACOX1) or (ECH1 and ACOX1). PMID 8295400, 14708889, 1444166. Closed in the default model.
- H2O + 3-Hydroxy-Sebacoyl Coenzyme A => CoA + H+ + 3-Hydroxy-Sebacic Acid in the peroxisome. Formation of 3-Hydroxy-Sebacic Acid, no gene assigned. PMID 8295400, 14708889, 1444166. Closed in the default model.
- L-carnitine + Dodecanedioyl Coenzyme A <=> CoA + Dodecanedioyl Carnitine in the peroxisome. Production of Dodecanedioyl Carnitine, encoded by CROT. PMID 15060085, 18264800, 20560540.
- CoA + FAD + H2O + heptadecanoyl-CoA + NAD+ => acetyl-CoA + FADH2 + H+ + NADH + pentadecanoyl-CoA in the mitochondria. Fatty Acid Beta Oxidation (C17->C15), Mitochondrial, encoded by ACADVL and HADHA and HADHB. PMID 18391478. MetaNetX MNXR99311.
- 6 CoA + 6 FAD + 6 H2O + 6 NAD+ + pentadecanoyl-CoA => 6 acetyl-CoA + 6 FADH2 + 6 H+ + 6 NADH + propanoyl-CoA in the mitochondria. Beta Oxidation of Long Chain Fatty Acid (Odd Chain) (EC 1.3.99.3), encoded by ACADM or ACADS. PMID 2565344. MetaNetX MNXR99291.
- CoA + FAD + H2O + NAD+ + pentadecanoyl-CoA => acetyl-CoA + FADH2 + H+ + NADH + Tridecanoyl Coenzyme A in the mitochondria. Fatty Acid Beta Oxidation (C15->C13), Mitochondrial, encoded by ACADVL and HADHA and HADHB. PMID 18391478.
- CoA + FAD + H2O + NAD+ + Tridecanoyl Coenzyme A => acetyl-CoA + FADH2 + H+ + NADH + Undecanoyl Coenzyme A in the mitochondria. Fatty Acid Beta Oxidation (C13->C11), Mitochondrial, encoded by ACADVL and HADHA and HADHB. PMID 18391478.
- CoA + FAD + H2O + NAD+ + Undecanoyl Coenzyme A => acetyl-CoA + FADH2 + H+ + NADH + Nonanoyl Coenzyme A in the mitochondria. Fatty Acid Beta Oxidation (C11->C9), Mitochondrial, encoded by ACADM and ECHS1 and HADH and ACAA2. PMID 18391478.
- CoA + FAD + H2O + NAD+ + Nonanoyl Coenzyme A => acetyl-CoA + FADH2 + H+ + NADH + Heptanoyl Coenzyme A in the mitochondria. Fatty Acid Beta Oxidation (C9->C7), Mitochondrial, encoded by ACADM and ECHS1 and HADH and ACAA2. PMID 18391478.
- CoA + FAD + H2O + NAD+ + Heptanoyl Coenzyme A => acetyl-CoA + FADH2 + H+ + NADH + Pentanoyl Coenzyme A in the mitochondria. Fatty Acid Beta Oxidation (C7->C5), Mitochondrial, encoded by ACADM and ECHS1 and HADH and ACAA2. PMID 18391478.
- CoA + FAD + H2O + NAD+ + Pentanoyl Coenzyme A => acetyl-CoA + FADH2 + H+ + NADH + propanoyl-CoA in the mitochondria. Fatty Acid Beta Oxidation (C5->C3), Mitochondrial, encoded by ACADS and ECHS1 and HADH and ACAA2. PMID 10200137.
- CoA + FAD + H2O + linoleoyl-CoA + NAD+ => acetyl-CoA + FADH2 + H+ + NADH + 7,10-Hexadecadienoyl Coenzyme A in the mitochondria. Fatty Acid Beta Oxidation (C18:2->C16:2), Mitochondrial, encoded by ACADVL and HADHA and HADHB.
- CoA + FAD + H2O + NAD+ + 7,10-Hexadecadienoyl Coenzyme A => acetyl-CoA + FADH2 + H+ + NADH + 5,8-Tetradecadienoyl Coenzyme A in the mitochondria. Fatty Acid Beta Oxidation (C16:2->C14:2), Mitochondrial, encoded by ACADVL and HADHA and HADHB. PMID 20195903, 20490924, 17143551.
- FAD + H2O + linoleoyl-CoA => FADH2 + 3-Hydroxyoctadecadienoyl Coenzyme A in the mitochondria. Fatty Acid Beta Oxidation (C18:2->C18:2Oh), Mitochondrial, encoded by ACADVL and HADHA. PMID 9510849.
- 3-Hydroxyoctadecadienoyl Coenzyme A [mitochondria] <=> 3-Hydroxyoctadecadienoyl Coenzyme A [cytosol]. Transport of 3-Hydroxyoctadecadienoyl Coenzyme A from Mitochondria into Cytosol, encoded by DBI. PMID 20511713, 11859412, 16908521, 8001684.
- (4Z,7Z,10Z,13Z,16Z)-docosapentaenoyl-CoA + FAD => FADH2 + 2,4,7,10,13,16-Docosahexenoyl Coenzyme A in the mitochondria. Fatty Acid Beta Oxidation (C22:5->C22:6), Mitochondrial, encoded by ACADVL. PMID 17374501.
- H+ + NADPH + 2,4,7,10,13,16-Docosahexenoyl Coenzyme A => NADP+ + 3,7,10,13,16-Docosapentenoyl Coenzyme A in the mitochondria. Fatty Acid Beta Oxidation (C22:6->C22:5), Mitochondrial, encoded by DECR1. PMID 7818482.
- 3,7,10,13,16-Docosapentenoyl Coenzyme A => 2,7,10,13,16-Docosapentenoyl Coenzyme A in the mitochondria. Isomerization (C22:5), Mitochondrial, encoded by ECI1. PMID 15351645.
- CoA + H2O + NAD+ + 2,7,10,13,16-Docosapentenoyl Coenzyme A => acetyl-CoA + H+ + NADH + 5,8,11,14-Eicosatetraenoyl Coenzyme A in the mitochondria. Fatty Acid Beta Oxidation (C22:5->C20:4), Mitochondrial, encoded by HADHA and HADHB. PMID 20195903, 20490924, 17143551.
- CoA + FAD + H2O + NAD+ + 5,8,11,14-Eicosatetraenoyl Coenzyme A => acetyl-CoA + FADH2 + H+ + NADH + 3,6,9,12-Octadecatetraenoyl Coenzyme A in the mitochondria. Fatty Acid Beta Oxidation (C20:4->C18:4), Mitochondrial, encoded by ACADVL and HADHA and HADHB. PMID 20195903, 20490924, 17143551.
- 3,6,9,12-Octadecatetraenoyl Coenzyme A => 2,6,9,12-Octadecatetraenoyl Coenzyme A in the mitochondria. Isomerization of (C18:4), Mitochondrial, encoded by ECI1. PMID 15351645.
- CoA + H2O + NAD+ + 2,6,9,12-Octadecatetraenoyl Coenzyme A => acetyl-CoA + H+ + NADH + 4,7,10-Hexadecatrienoyl Coenzyme A in the mitochondria. Fatty Acid Beta Oxidation (C18:4->C16:3), Mitochondrial, encoded by HADHA and HADHB. PMID 20195903, 20490924, 17143551.
- (4Z,7Z,10Z,13Z,16Z,19Z)-docosahexaenoyl-CoA + FAD => FADH2 + 2,4,7,10,13,16,19-Docosaheptenoyl Coenzyme A in the mitochondria. Fatty Acid Beta Oxidation (C22:6->C22:7), Mitochondrial, encoded by ACADVL. PMID 17374501.
- H+ + NADPH + 2,4,7,10,13,16,19-Docosaheptenoyl Coenzyme A => NADP+ + 3,7,10,13,16,19-Docosahexenoyl Coenzyme A in the mitochondria. Fatty Acid Beta Oxidation (C22:7->C22:6), Mitochondrial, encoded by DECR1. PMID 7818482.
- 3,7,10,13,16,19-Docosahexenoyl Coenzyme A => 2,7,10,13,16,19-Docosahexenoyl Coenzyme A in the mitochondria. Isomerization (C22:6), Mitochondrial, encoded by ECI1. PMID 15351645.
- CoA + H2O + NAD+ + 2,7,10,13,16,19-Docosahexenoyl Coenzyme A => acetyl-CoA + H+ + NADH + 5,8,11,14,17-Eicosapentenoyl Coenzyme A in the mitochondria. Fatty Acid Beta Oxidation (C22:6->C20:5), Mitochondrial, encoded by ACADVL and HADHA and HADHB. PMID 20195903, 20490924, 17143551.
- CoA + FAD + H2O + NAD+ + 5,8,11,14,17-Eicosapentenoyl Coenzyme A => acetyl-CoA + FADH2 + H+ + NADH + 3,6,9,12,15-Octadecapentenoyl Coenzyme A in the mitochondria. Fatty Acid Beta Oxidation (C20:5->C18:5), Mitochondrial, encoded by ACADVL and HADHA and HADHB. PMID 20195903, 20490924, 17143551.
- 3,6,9,12,15-Octadecapentenoyl Coenzyme A => 2,6,9,12,15-Octadecapentenoyl Coenzyme A in the mitochondria. Isomerization (C18:5), Mitochondrial, encoded by ECI1. PMID 15351645.
- CoA + H2O + NAD+ + 2,6,9,12,15-Octadecapentenoyl Coenzyme A => acetyl-CoA + H+ + NADH + 4,7,10,13-Hexadecatetraenoyl Coenzyme A in the mitochondria. Fatty Acid Beta Oxidation (C18:5->C16:4), Mitochondrial, encoded by ACADVL and HADHA and HADHB. PMID 20195903, 20490924, 17143551.
- H2O + 5,8,11,14,17-Eicosapentenoyl Coenzyme A => CoA + H+ + 5,8,11,14,17-Eicosapentenoic Acid in the mitochondria. Hydrolysis of 5, 8, 11, 14, 17-Eicosapentenoylcoa to 5, 8, 11, 14, 17-Eicosapentenoic Acid (EC 3.1.2.2), encoded by ACOT7 or ACOT8 or ACOT13 or ACOT2. PMID 11755680. Closed in the default model.
- (15Z)-tetracosenoyl-CoA + CoA + H2O + NAD+ + O2 => acetyl-CoA + H+ + H2O2 + NADH + 13-Docosenoyl Coenzyme A in the peroxisome. Fatty Acid Beta Oxidation (C24:1->C22:1), Peroxisomal, encoded by ACAA1 and EHHADH and HSD17B4 and ACOX1. PMID 20626744.
- CoA + H2O + NAD+ + O2 + 13-Docosenoyl Coenzyme A => acetyl-CoA + H+ + H2O2 + NADH + 11-Eicosenoyl Coenzyme A in the peroxisome. Fatty Acid Beta Oxidation (C22:1->C20:1), Peroxisomal, encoded by ACAA1 and EHHADH and HSD17B4 and ACOX1. PMID 20626744.
- CoA + H2O + NAD+ + O2 + 11-Eicosenoyl Coenzyme A => acetyl-CoA + H+ + H2O2 + NADH + 9-Octadecenoyl Coenzyme A in the peroxisome. Fatty Acid Beta Xoidation (C20:1->C18:1), Peroxisomal, encoded by ACAA1 and EHHADH and HSD17B4 and ACOX1. PMID 20626744, 3821403.
- CoA + H2O + NAD+ + O2 + 9-Octadecenoyl Coenzyme A => acetyl-CoA + H+ + H2O2 + NADH + 7-Hexadecenoyl Coenzyme A in the peroxisome. Fatty Acid Beta Xoidation (C18:1->C16:1), Peroxisomal, encoded by ACAA1 and EHHADH and HSD17B4 and ACOX1. PMID 10709653, 11296696, 11330072, 16766224, 3821403.
- CoA + H2O + NAD+ + O2 + 7-Hexadecenoyl Coenzyme A => acetyl-CoA + H+ + H2O2 + NADH + 5-Tetradecenoyl Coenzyme A in the peroxisome. Fatty Acid Beta Xoidation (C16:1->C14:1), Peroxisomal, encoded by ACAA1 and EHHADH and HSD17B4 and ACOX1. PMID 10709653, 11296696, 11330072, 16766224.
- CoA + H2O + NAD+ + O2 + 5-Tetradecenoyl Coenzyme A => (3Z)-dodecenoyl-CoA + acetyl-CoA + H+ + H2O2 + NADH in the peroxisome. Fatty Acid Beta Xoidation (C14:1->C12:1), Peroxisomal, encoded by ACAA1 and EHHADH and HSD17B4 and ACOX1. PMID 10709653, 11296696, 11330072, 16766224.
- 3-methylcrotonyl-CoA + H2O => 3-Hydroxyisovaleryl Coenzyme A in the mitochondria. Fatty Acid Beta Oxidation (C5->C5Oh), Mitochondrial, no gene assigned. PMID 8582058.
- 3-Hydroxyisovaleryl Coenzyme A [mitochondria] <=> 3-Hydroxyisovaleryl Coenzyme A [cytosol]. Transport of 3-Hydroxyisovalerylcoa from Mitochondria into the Cytosol, encoded by DBI. PMID 20511713, 11859412, 16908521, 8001684.
- (6Z,9Z)-octadecadienoyl-CoA + CoA + FAD + H2O + NAD+ => acetyl-CoA + FADH2 + H+ + NADH + Trans7,10-Hexadecadienoyl Coenzyme A in the mitochondria. Fatty Acid Beta Oxidation Trans (C18:2->C16:2), Mitochondrial, encoded by ACADVL and HADHA and HADHB. PMID 20195903, 20490924, 17143551.
- FAD + H2O + Trans7,10-Hexadecadienoyl Coenzyme A => FADH2 + 3-Hydroxy Trans7,10-Hexadecadienoyl Coenzyme A in the mitochondria. Fatty Acid Beta Oxidation (C16:2->C16:2Oh), Mitochondrial, encoded by ACADVL and HADHA. PMID 21281499.
- 3-Hydroxy Trans7,10-Hexadecadienoyl Coenzyme A [mitochondria] <=> 3-Hydroxy Trans7,10-Hexadecadienoyl Coenzyme A [cytosol]. Transport of 3-Hydroxy Trans7, 10-Hexadecadienoylcoa from Mitochondria into Cytosol, encoded by DBI. PMID 20511713, 11859412, 16908521, 8001684.
- CoA + FAD + H2O + NAD+ + Trans7,10-Hexadecadienoyl Coenzyme A => acetyl-CoA + FADH2 + H+ + NADH + Trans5,8Tetradecadienoyl Coenzyme A in the mitochondria. Fatty Acid Beta Oxidation Trans (C16:2->C14:2), Mitochondrial, encoded by ACADVL and HADHA and HADHB. PMID 20195903, 20490924, 17143551.
- FAD + H2O + Trans5,8Tetradecadienoyl Coenzyme A => FADH2 + 3-Hydroxy Trans5,8Tetradecadienoyl Coenzyme A in the mitochondria. Fatty Acid Beta Oxidation (C14:2->C14:2Oh), Mitochondrial, encoded by ACADVL and HADHA. PMID 21281499.
- 3-Hydroxy Trans5,8Tetradecadienoyl Coenzyme A [mitochondria] <=> 3-Hydroxy Trans5,8Tetradecadienoyl Coenzyme A [cytosol]. Transport of 3-Hydroxytetradeca Dienoyl Coenzyme A from Mitochondria into Cytosol, encoded by DBI. PMID 20511713, 11859412, 16908521, 8001684.
- CoA + FAD + H2O + NAD+ + Trans5,8Tetradecadienoyl Coenzyme A => acetyl-CoA + FADH2 + H+ + NADH + Trans3,6Dodecadienoyl Coenzyme A in the mitochondria. Fatty Acid Beta Oxidation Trans (C14:2->C12:2), Mitochondrial, encoded by ACADVL and HADHA and HADHB. PMID 20195903, 20490924, 17143551.
- Trans3,6Dodecadienoyl Coenzyme A => Trans2,6Dodecadienoyl Coenzyme A in the mitochondria. Isomerization Trans (C12:2), Mitochondrial, encoded by ECI1. PMID 15351645.
- CoA + H2O + NAD+ + Trans2,6Dodecadienoyl Coenzyme A => acetyl-CoA + H+ + NADH + Trans4Decenoyl Coenzyme A in the mitochondria. Fatty Acid Beta Oxidation Trans (C12:2->C10:1), Mitochondrial, encoded by ECHS1 and HADH and ACAA2. PMID 20195903, 20490924, 17143551.
- FAD + Trans4Decenoyl Coenzyme A => FADH2 + Cis2Trans4Decadienoyl Coenzyme A in the mitochondria. Fatty Acid Beta Oxidation Trans (C10:1->C10:2), Mitochondrial, encoded by ACADM. PMID 15337167.
- H+ + NADPH + Cis2Trans4Decadienoyl Coenzyme A => NADP+ + trans-3-decenoyl-CoA in the mitochondria. Fatty Acid Beta Oxidation Trans (C10:2->C10:1), Mitochondrial, encoded by DECR1. PMID 7818482.
- H2O + Trans7,10-Hexadecadienoyl Coenzyme A => CoA + H+ + 7Z,10Z-Hexadecadienoic Acid in the mitochondria. Hydrolysis of Trans7, 10-Hexadecadienoylcoa to 7Z, 10Z-Hexadecadienoic Acid (EC 3.1.2.2), encoded by ACOT7 or ACOT8 or ACOT13 or ACOT2. PMID 11755680. Closed in the default model.
- glutaryl-CoA [mitochondria] <=> glutaryl-CoA [cytosol]. Transport of Glutaryl Coenzyme A from Mitochondria into Cytosol, encoded by DBI. PMID 20511713, 11859412, 16908521, 8001684.
- isovaleryl-CoA [mitochondria] => isovaleryl-CoA [cytosol]. Transport of Isovaleryl Coenzyme A from Mitochondria into Cytosol, encoded by DBI. PMID 20511713, 11859412, 16908521, 8001684. MetaNetX MNXR100894.
- ATP [cytosol] + cis-vaccenic acid [extracellular] + CoA [cytosol] => AMP [cytosol] + PPi [cytosol] + 11-Octadecenoyl Coenzyme A [cytosol]. Uptake of Vaccenic Acid, encoded by SLC27A5 or SLC27A6 or SLC27A1 or SLC27A2 or SLC27A3 or SLC27A4. PMID 16868315, 17901542, 16357361, 17495600. MetaNetX MNXR102151. Closed in the default model.
- 3-Hydroxy-Octadecenoyl Carnitine [cytosol] => 3-Hydroxy-Octadecenoyl Carnitine [extracellular]. Transport of 3-Hydroxy-Octadecenoyl Carnitine into Extra Cellular Space, no gene assigned. PMID 19720082. Closed in the default model.
- ATP + CoA + succinate => AMP + PPi + succinyl-CoA in the cytosol. Activation of Succinate, no gene assigned. PMID 16103133. Closed in the default model.
- tetradecenoylcarnitine(5) [cytosol] => tetradecenoylcarnitine(5) [extracellular]. Transport of Myristoyl Carnitine into Extra Cellular Space, no gene assigned. PMID 19720082. MetaNetX MNXR104751. Closed in the default model.
- Tetradecenoyl Carnitine [cytosol] => Tetradecenoyl Carnitine [extracellular]. Transport of Tetradecenoyl Carnitine into Extra Cellular Space, no gene assigned. PMID 19720082. Closed in the default model.
- (11Z,14Z)-eicosadienoyl-CoA + H2O => CoA + H+ + Cis,Cis-11,14-Eicosadienoic Acid in the cytosol. Acylcoa Hydrolase, Cis, Cis-11, 14-Eicosadienoyl Coenzyme A (EC 3.1.2.2), no gene assigned.
- H2O + hexanoyl-CoA => CoA + H+ + Hexanoate (N-C6:0) in the cytosol. Acylcoa Hydrolase, Cytosolic (EC 3.1.2.2), no gene assigned. MetaNetX MNXR99139. Closed in the default model.
- H2O + Tetradecadienoyl Coenzyme A => CoA + H+ + Cia-5,8, Tetradecadienoic Acid in the cytosol. Hydrolysis of Tetradecadienoyl Coenzyme A to Cis-5, 8-Tetradecadienoic Acid (EC 3.1.2.2), no gene assigned. Closed in the default model.
- H2O + Tetradecenoyl Coenzyme A (N-C14:1) => (9E)-tetradecenoic acid + CoA + H+ in the cytosol. Hydrolysis of Fatty Acyl Coenzyme A (14:1), encoded by ACOT1. Closed in the default model.
- H2O + hexanoyl-CoA => CoA + H+ + hexanoic acid in the cytosol. Formation of Hexanoic Acid, no gene assigned. PMID 8371066. Closed in the default model.
- H+ + hexanoic acid + NADPH + O2 => H2O + NADP+ + 5-Hydroxyhexanoic Acid in the cytosol. Formation of 5-Hydroxy-Hexanoate, no gene assigned. PMID 8371066. Closed in the default model.
- H+ + NADPH + O2 + octanoic acid => H2O + NADP+ + 7-Hydroxy-Octanoate in the cytosol. Formation of 7-Hydroxy-Octanoate, no gene assigned. PMID 8799296, 2094705. Closed in the default model.
- butyryl-CoA + CO2 => H+ + Ethylmalonyl Coenzyme A in the cytosol. Formation of Ethylmalonyl Coa, no gene assigned. PMID 500826, 8283379, 22133302, 8725270. Closed in the default model.
- H2O + Ethylmalonyl Coenzyme A => CoA + H+ + Ethylmalonic Acid in the cytosol. Formation of Ethylmalonic Acid, no gene assigned. PMID 500826, 8283379, 22133302, 8725270. Closed in the default model.
- Ethylmalonyl Coenzyme A => Methyl-Succinyl Coenzyme A in the cytosol. Formation of Methyl-Succinyl Coa (EC 1.1.1.27), no gene assigned. PMID 8799296, 2094705. Closed in the default model.
- H2O + Methyl-Succinyl Coenzyme A => CoA + H+ + Methyl-Succinate in the cytosol. Formation of Methyl-Succinate, no gene assigned. PMID 8799296, 2094705. Closed in the default model.
- FAD + heptadecanoyl-CoA => FADH2 + Trans-Delta-2-Heptadecanoyl Coenzyme A in the mitochondria. Dehydrogenation of Heptadecanoyl Coa (EC 1.3.8.8), encoded by ACADL. Closed in the default model.
- H2O + Trans-Delta-2-Heptadecanoyl Coenzyme A => CoA + H+ + Trans-Delta-2-Heptadecanoic Acid in the mitochondria. Hydrolysis of Heptadecenoyl Coa (EC 3.1.2.2), encoded by ACOT7 or ACOT8 or ACOT13 or ACOT2. PMID 11755680. Closed in the default model.
- H2O + trans,cis,cis-2,11,14-eicosatrienoyl-CoA => CoA + H+ + Trans,Cis,Cis-2,11,14-Eicosatrienoic Acid in the cytosol. Hydrolysis of Trans, Cis, Cis-2, 11, 14-Eicosatrienoyl Coenzyme A to Trans, Cis, Cis-2, 11, 14-Eicosatrienoic Acid (EC 3.1.2.2), encoded by ACOT7 or ACOT13 or ACOT11 or ACOT1. PMID 11755680. Closed in the default model.
- FADH2 + Electron Transfer Flavoprotein Oxidized => FAD + Electron Transfer Flavoprotein Reduced in the mitochondria. Electron Transfer Flavoprotein, encoded by ETFB and ETFA. PMID 3170610, 7601336. MetaNetX MNXR97965.
- ubiquinone + Electron Transfer Flavoprotein Reduced => ubiquinol + Electron Transfer Flavoprotein Oxidized in the mitochondria. Electron Transfer Flavoprotein-Ubiquinone Oxidoreductase (EC 1.5.5.1), encoded by ETFDH. PMID 10444348, 12049629. MetaNetX MNXR97966.
- H2O + phytanoyl-CoA => CoA + H+ + Phytanate in the peroxisome. Peroxisomal Acyl Coenzyme A Thioesterase, encoded by ACOT2. PMID 10944470. MetaNetX MNXR103328.
- ATP + CoA + Phytanate => AMP + phytanoyl-CoA + PPi in the peroxisome. Fatty Acid Activation (C16Br), Peroxisomal, encoded by SLC27A2. PMID 11591435. MetaNetX MNXR99186.
Boundary reactions, extracellular, both ways: Cis,Cis-11,14-Eicosadienoic Acid.